AGORA2 Enterococcus faecalis 7430275 3, a genome-scale metabolic model of Enterococcus faecalis 7430275 3: subsystems with one or two reactions

Benzoate degradation
1. 4-oxalocrotonate tautomerase (2HMCOXT), EC 5.3.2.6
   2-Hydroxymuconate <=> 4-Oxalocrotonate  (cytosol)
   Genes: QA5_RS03525

Aminobenzoate degradation
1. 4-Nitrophenyl phosphate phosphohydrolase (4NTPPH2), EC 3.1.3.1, 3.1.3.2, 3.1.3.41
   4-nitrophenyl phosphate(2-) + H2O => H+ + phosphate + 4-Hydroxynitrobenzene, p-Nitrophenol  (cytosol)
   Genes: QA5_RS15895

Ascorbate and aldarate metabolism
1. L-ascorbate 6-phosphate lactonase (ASCBPL), EC 3.1.1.-
   L-ascorbate-6-phosphate + H2O => 3-keto-L-gulonate-6-phosphate + H+  (cytosol)
   Genes: QA5_RS10360

Biotin metabolism
1. biotin-carboxyl-carrier-protein:carbon-dioxide ligase (ADP-forming) (BTNCLi)
   Holocarboxylase (biotin covalent bound to Lys residue of apoC) + ATP + Bicarbonate => ADP + Carboxybiotin-carboxyl-carrier protein + H+ + phosphate  (cytosol)
   Genes: QA5_RS03430 and unknown gene and QA5_RS14700 and QA5_RS03440

Nucleotide sugar metabolism
1. Glucose-1-Phosphate Thymidylyltransferase (G1PTT), EC 2.7.7.24
   dTTP + D-Glucose 1-phosphate + H+ => dTDP-glucose(2-) + Diphosphate  (cytosol)
   Genes: QA5_RS05775
2. DTDPglucose 4, 6-Dehydratase (TDPGDH), EC 4.2.1.46
   dTDP-glucose(2-) => dTDP-4-dehydro-6-deoxy-alpha-D-glucose(2-) + H2O  (cytosol)
   Genes: QA5_RS05870 or QA5_RS05785

tRNA Charging
1. glutamyl-tRNA reductase (GLUTRR), EC 1.2.1.70
   L-Glutamyl-tRNA(Glu) + H+ + NADPH => L-Glutamate 1-semialdehyde + NADP+ + tRNA (Glu)  (cytosol)
2. Glutamyl-tRNA synthetase (GLUTRS), EC 6.1.1.17
   ATP + L-glutamate + tRNA (Glu) => AMP + L-Glutamyl-tRNA(Glu) + Diphosphate  (cytosol)
   Genes: QA5_RS16985

Tetrahydrobiopterin metabolism
1. GTP Cyclohydrolase I (GTPCI), EC 3.5.4.16
   GTP + H2O => 7,8-dihydroneopterin 3-triphosphate(4-) + Formate + H+  (cytosol)
   Genes: 1151205.3.2180_1.peg

Miscellaneous
1. Carboxylic Acid Dissociation (H2CO3D), EC 4.2.1.1
   CO2 + H2O <=> H+ + Bicarbonate  (cytosol)

Selenoamino acid metabolism
1. Cystathionine Gamma-Lyase (HMR_7137), EC 4.4.1.1
   H2O + selenomethionine <=> 2-Oxobutanoate + Methaneselenol + Ammonium  (cytosol)
   Genes: 1151205.3.2140.peg
2. Selenophosphate Synthase (SELNPS), EC 2.7.9.3
   ATP + H2O + Selenide => AMP + phosphate + Selenophosphate  (cytosol)
   Genes: QA5_RS04615

Biosynthesis of siderophore group nonribosomal peptides
1. isochorismatase (ICHORT), EC 3.3.2.1
   H2O + Isochorismate => 2,3-Dihydro-2,3-dihydroxybenzoate + Pyruvate  (cytosol)
   Genes: QA5_RS15345

Unassigned
1. Oxaloacetate Decarboxylase (OAADC), EC 1.1.1.38, 1.1.1.40, 4.1.1.-, 4.1.1.3
   H+ + Oxaloacetate => CO2 + Pyruvate  (cytosol)
   Genes: QA5_RS17275 or QA5_RS17235 or QA5_RS17240 or QA5_RS17280
2. ATP:(R)-Glycerate 3-Phosphotransferase Ec:2.7.1.31 (r0339)
   ATP + D-glycerate => 3-Phospho-D-glycerate + ADP + H+  (cytosol)
   Genes: QA5_RS04255

Oxidative phosphorylation
1. Inorganic Diphosphatase (PPA), EC 3.6.1.1
   H2O + Diphosphate => H+ + 2 phosphate  (cytosol)
   Genes: QA5_RS08315

Lipoate metabolism
1. RE1944 (RE1944C), EC 2.3.1.65
   ATP + Lipoate <=> lipoyl-AMP(1-) + Diphosphate  (cytosol)
   Genes: QA5_RS03815 or QA5_RS12800

Lipopolysaccharide biosynthesis
1. dTDP-4-dehydrorhamnose reductase, reversible (TDPDRRr), EC 1.1.1.133
   dTDP-4-dehydro-6-deoxy-L-mannose(2-) + H+ + NADPH <=> dTDP-L-rhamnose + NADP+  (cytosol)
   Genes: QA5_RS05790

Others
1. Peptide-methionine thioredoxin-disulfide S-oxidoreductase (TRDOXOX)
   H2O + Peptide-L-methionine + Oxidized thioredoxin <=> Peptide-L-methionine (R)-S-oxide + Reduced thioredoxin  (cytosol)
   Genes: QA5_RS15030

Sulfur metabolism
1. Thioredoxin reductase (EC 1.8.1.9) (TRDRr)
   H+ + NADPH + Oxidized thioredoxin <=> NADP+ + Reduced thioredoxin  (cytosol)
   Genes: QA5_RS16155 or QA5_RS09305